Nitrogen cycle - Desulfitobacterium hafniense Y51
KEGG pathway dsy01310
Organism: Desulfitobacterium hafniense Y51 (Prokaryotes > Bacteria > Clostridia > Desulfitobacterium)
Genes are placed on KEGG's reference pathway by orthology. The organism may not use every step.
Class: Pathway map

This map is essentially the same as map00910 Nitrogen metabolism, but an emphasis here is how chemical compounds are transformed as a biogeochemical cycle and how different microorganisms are involved in specific transformation processes represented by KEGG module M numbers. They include: nitrogen fixation of converting atmospheric nitrogen to ammonia by diazotrophs, such as Rhizobium and Klebsiella, nitrification or oxidation of ammonia to nitrite and nitrate by denitrifying bacteria, such as Nitrosospira, denitrification or reduction of nitrate ultimately to molecular nitrogen by denitrifying bacteria, such as Pseudomonas, dissimilatory nitrate reduction from nitrate to ammonia by many bacteria including Enterobacteria, and annamox or anaerobic ammonium oxidation for conversion of nitrite and ammonium ion directly to molecular nitrogen by certain Planctomycetota. In the nitrogen cycle, eukaryotes are involved only in the energy-consuming assimilatory nitrate reduction. More details of organism groups responsible for each transformation step can be viewed from Taxonomy mapping.

Dissimilatory nitrate reduction, nitrate => ammonia (module M00530, complete in this genome):
(1) Nitrate => Nitrite. Nitrite + Acceptor + H2O <=> Nitrate + Reduced acceptor (R00798, EC 1.7.99.-). Catalysed by nitrate reductase / nitrite oxidoreductase, alpha subunit: narG (DSY0334); nitrate reductase / nitrite oxidoreductase, beta subunit: narH (DSY0335); nitrate reductase gamma subunit: narI (DSY0337); nitrate reductase (cytochrome): DSY4078. Alternatively: Nitrate + Hydroquinone <=> Nitrite + Quinone + H2O (R09497, EC 1.7.5.1). Catalysed by nitrate reductase / nitrite oxidoreductase, alpha subunit: narG; nitrate reductase / nitrite oxidoreductase, beta subunit: narH; nitrate reductase gamma subunit: narI. Alternatively: 2 Ferrocytochrome + Nitrate <=> 2 Ferricytochrome + Nitrite + H2O (R03071, EC 1.9.6.1). Catalysed by nitrate reductase (cytochrome): DSY4078.
(2) Nitrite => Ammonia. Ammonia + 2 H2O + 6 Ferricytochrome c <=> Nitrite + 6 Ferrocytochrome c + 6 H+ (R05712, EC 1.7.2.2). Catalysed by nitrite reductase (cytochrome c-552): nrfA (DSY2472), nrfA (DSY3065); cytochrome c nitrite reductase small subunit: nrfH (DSY2471), nrfH (DSY3066).

Denitrification, nitrate => nitrogen (module M00529, partly present):
(1) Nitrate => Nitrite. Reaction R00798 (narG, narH, narI, DSY4078), as in step 1 of module M00530.
* Alternative to step 1: Nitrate => Nitrite. Reaction R03071 (DSY4078), as in step 1 of module M00530.
(2) Nitrite => Nitric oxide. Reaction R00783 or R00785. No gene is listed for this step.
(3) Nitric oxide => Nitrous oxide. 2 Nitric oxide + 2 Ferrocytochrome c + 2 H+ <=> Nitrous oxide + 2 Ferricytochrome c + H2O (R00294, EC 1.7.2.5). Catalysed by nitric oxide reductase subunit C: DSY1166; nitric oxide reductase subunit B: DSY1165.
(4) Nitrous oxide => Nitrogen. Nitrogen + 2 Ferricytochrome c + H2O <=> Nitrous oxide + 2 Ferrocytochrome c + 2 H+ (R02804, EC 1.7.2.4). Catalysed by nitrous-oxide reductase: DSY0261.

Further reactions:
* Nitrogen => Ammonia. 16 ATP + Nitrogen + 8 Reduced ferredoxin + 8 H+ + 16 H2O <=> 16 Orthophosphate + 16 ADP + 8 Oxidized ferredoxin + 2 Ammonia + Hydrogen (R05185, EC 1.18.6.1). Catalysed by nitrogenase molybdenum-iron protein alpha chain: DSY4009, DSY4270; nitrogenase iron protein NifH: DSY0362, DSY3569, DSY3838, DSY3862, DSY4011, nifH (DSY4271); nitrogenase molybdenum-iron protein beta chain: DSY4010, DSY4269.

Modules complete in this genome:
* Dissimilatory nitrate reduction, nitrate => ammonia (M00530)
* Nitrogen fixation, nitrogen => ammonia (M00175)
